Cardiolipin Biosynthesis CL(18:4(6Z,9Z,12Z,15Z)/22:5(4Z,7Z,10Z,13Z,16Z)/22:6(4Z,7Z,10Z,13Z,16Z,19Z)/18:0) (SMP0253526)

Organism: Homo sapiens
Category: Metabolite Pathway / Metabolic

Summary:
Cardiolipin (CL) is an important component of the inner mitochondrial membrane where it constitutes about 20% of the total lipid composition. It is essential for the optimal function of numerous enzymes that are involved in mitochondrial energy metabolism (Wikipedia). Cardiolipin biosynthesis occurs mainly in the mitochondria, but there also exists an alternative synthesis route for CDP-diacylglycerol that takes place in the endoplasmic reticulum. This second route may supplement this pathway. All membrane-localized enzymes are coloured dark green in the image. First, dihydroxyacetone phosphate (or glycerone phosphate) from glycolysis is used by the cytosolic enzyme glycerol-3-phosphate dehydrogenase [NAD(+)] to synthesize sn-glycerol 3-phosphate. Second, the mitochondrial outer membrane enzyme glycerol-3-phosphate acyltransferase esterifies an acyl-group to the sn-1 position of sn-glycerol 3-phosphate to form 1-acyl-sn-glycerol 3-phosphate (lysophosphatidic acid or LPA). Third, the enzyme 1-acyl-sn-glycerol-3-phosphate acyltransferase converts LPA into phosphatidic acid (PA or 1,2-diacyl-sn-glycerol 3-phosphate) by esterifying an acyl-group to the sn-2 position of the glycerol backbone. PA is then transferred to the inner mitochondrial membrane to continue cardiolipin synthesis. Fourth, magnesium-dependent phosphatidate cytidylyltransferase catalyzes the conversion of PA into CDP-diacylglycerol. Fifth, CDP-diacylglycerol--glycerol-3-phosphate 3-phosphatidyltransferase synthesizes phosphatidylglycerophosphate (PGP). Sixth, phosphatidylglycerophosphatase and protein-tyrosine phosphatase dephosphorylates PGP to form phosphatidylglycerol (PG). Last, cardiolipin synthase catalyzes the synthesis of cardiolipin by transferring a phosphatidyl group from a second CDP-diacylglycerol to PG. It requires a divalent metal cation cofactor.

Proteins:
Glycerol-3-phosphate dehydrogenase [NAD(+)], cytoplasmic (GPD1, P21695); 1-Acyl-sn-glycerol-3-phosphate acyltransferase epsilon (AGPAT5, Q9NUQ2); Phosphatidate cytidylyltransferase 2 (CDS2, O95674); CDP-diacylglycerol--glycerol-3-phosphate 3-phosphatidyltransferase, mitochondrial (PGS1, Q32NB8); Phosphatidylglycerophosphatase and protein-tyrosine phosphatase 1 (PTPMT1, Q8WUK0); Cardiolipin synthase (CRLS1, Q9UJA2); Glycerol-3-phosphate acyltransferase

Genes in the diagram:
GPAM

Metabolites:
CDP-DG(22:6(4Z,7Z,10Z,13Z,16Z,19Z)/18:0); Coenzyme A; Cytidine monophosphate; Cytidine triphosphate; Dihydroxyacetone phosphate; Glycerol 3-phosphate; Hydrogen Ion; LysoPA(18:4(6Z,9Z,12Z,15Z)/0:0); NAD; NADH; Osbondoyl-CoA; PA(18:4(6Z,9Z,12Z,15Z)/22:5(4Z,7Z,10Z,13Z,16Z)); PG(16:0/16:0); Phosphate; Pyrophosphate; Stearidonoyl-CoA; Water

Reactions among these elements:
1. Dihydroxyacetone phosphate + NADH => Glycerol 3-phosphate + NAD; catalysed by Glycerol-3-phosphate dehydrogenase [NAD(+)], cytoplasmic (GPD1)
2. Stearidonoyl-CoA + Glycerol 3-phosphate => Coenzyme A + LysoPA(18:4(6Z,9Z,12Z,15Z)/0:0); catalysed by Glycerol-3-phosphate acyltransferase (GPAM)
3. LysoPA(18:4(6Z,9Z,12Z,15Z)/0:0) + Osbondoyl-CoA => Coenzyme A + PA(18:4(6Z,9Z,12Z,15Z)/22:5(4Z,7Z,10Z,13Z,16Z)); catalysed by 1-Acyl-sn-glycerol-3-phosphate acyltransferase epsilon

References:
PMID 16678169, PMID 21173190, PMID 22409430, PMID 16460752, PMID 24549054, PMID 7772607, PMID 14702039, PMID 17974005